# Cardiolipin Biosynthesis CL(16:0/i-18:0/i-19:0/i-20:0) (SMP0209014)

Organism: Homo sapiens
Category: Metabolic

## Summary
Cardiolipin (CL) is an important component of the inner mitochondrial membrane where it constitutes about 20% of the total lipid composition. It is essential for the optimal function of numerous enzymes that are involved in mitochondrial energy metabolism (Wikipedia). Cardiolipin biosynthesis occurs mainly in the mitochondria, but there also exists an alternative synthesis route for CDP-diacylglycerol that takes place in the endoplasmic reticulum. This second route may supplement this pathway. All membrane-localized enzymes are coloured dark green in the image. First, dihydroxyacetone phosphate (or glycerone phosphate) from glycolysis is used by the cytosolic enzyme glycerol-3-phosphate dehydrogenase [NAD(+)] to synthesize sn-glycerol 3-phosphate. Second, the mitochondrial outer membrane enzyme glycerol-3-phosphate acyltransferase esterifies an acyl-group to the sn-1 position of sn-glycerol 3-phosphate to form 1-acyl-sn-glycerol 3-phosphate (lysophosphatidic acid or LPA). Third, the enzyme 1-acyl-sn-glycerol-3-phosphate acyltransferase converts LPA into phosphatidic acid (PA or 1,2-diacyl-sn-glycerol 3-phosphate) by esterifying an acyl-group to the sn-2 position of the glycerol backbone. PA is then transferred to the inner mitochondrial membrane to continue cardiolipin synthesis. Fourth, magnesium-dependent phosphatidate cytidylyltransferase catalyzes the conversion of PA into CDP-diacylglycerol. Fifth, CDP-diacylglycerol--glycerol-3-phosphate 3-phosphatidyltransferase synthesizes phosphatidylglycerophosphate (PGP). Sixth, phosphatidylglycerophosphatase and protein-tyrosine phosphatase dephosphorylates PGP to form phosphatidylglycerol (PG). Last, cardiolipin synthase catalyzes the synthesis of cardiolipin by transferring a phosphatidyl group from a second CDP-diacylglycerol to PG. It requires a divalent metal cation cofactor.

## Proteins
Glycerol-3-phosphate dehydrogenase [NAD(+)], cytoplasmic (GPD1, P21695); 1-Acyl-sn-glycerol-3-phosphate acyltransferase epsilon (AGPAT5, Q9NUQ2); Phosphatidate cytidylyltransferase 2 (CDS2, O95674); CDP-diacylglycerol--glycerol-3-phosphate 3-phosphatidyltransferase, mitochondrial (PGS1, Q32NB8); Phosphatidylglycerophosphatase and protein-tyrosine phosphatase 1 (PTPMT1, Q8WUK0); Cardiolipin synthase (CRLS1, Q9UJA2); Glycerol-3-phosphate acyltransferase

## Genes in the diagram
GPAM

## Metabolites
CDP-DG(i-19:0/i-20:0); Coenzyme A; Cytidine monophosphate; Cytidine triphosphate; Dihydroxyacetone phosphate; Glycerol 3-phosphate; Hydrogen Ion; Isooctadecanoyl-CoA; LysoPA(16:0/0:0); NAD; NADH; PG(16:0/16:0); Phosphate; Pyrophosphate; Water

## Reactions among these elements
1. Dihydroxyacetone phosphate + NADH => Glycerol 3-phosphate + NAD; catalyst: Glycerol-3-phosphate dehydrogenase [NAD(+)], cytoplasmic (GPD1)

## References
PMID 16678169, PMID 21173190, PMID 22409430, PMID 16460752, PMID 24549054, PMID 7772607, PMID 14702039, PMID 17974005